acrylonitrile degradation I in an organism or community that the file does not name
Subsystem of filtered-Reactions.tbl (DriesClose/Validation-PaRMMoSaHN), a genome-scale metabolic model of an organism or community that the file does not name. It holds 7 reactions and 1 gene.

1. Acetamide amidohydrolase, EC 3.5.1.4
   H2O + Acetamide => NH3 + Acetate  (cytosol)
   Genes: MAHDIM_01415

2. 2-phenylacetamide amidohydrolase, EC 3.5.1.4
   H2O + H+ + 2-Phenylacetamide => NH3 + PACT  (cytosol)
   Genes: MAHDIM_01415

3. Indole-3-acetamide amidohydrolase, EC 3.5.1.4
   H2O + Indole-3-acetamide => NH3 + Indoleacetate  (cytosol)
   Genes: MAHDIM_01415

4. 4-Guanidinobutanamide amidohydrolase, EC 3.5.1.4
   H2O + 4-Guanidinobutanamide => NH3 + 4-Guanidinobutanoate  (cytosol)
   Genes: MAHDIM_01415

5. AMID5, EC 3.5.1.4
   H2O + Acrylamide => NH3 + Acrylate  (cytosol)
   Genes: MAHDIM_01415

6. Acylamide aminohydrolase, EC 3.5.1.4
   H2O + Benzamide => NH3 + Benzoate  (cytosol)
   Genes: MAHDIM_01415

7. Monocarboxylic acid amide amidohydrolase, EC 3.5.1.4
   H2O + Monocarboxylic acid amide => NH3 + Carboxylic acid  (cytosol)
   Genes: MAHDIM_01415